One subsystem of A. niger genome-scale model (spabinger/memosys), a genome-scale metabolic model of Saccharomyces cerevisiae: 28 reactions.

1. Phosphate carrier
   Orthophosphate [mitochondrion] <=> Orthophosphate [cytoplasm]

2. r1204
   Urea [cytoplasm] <=> Urea [mitochondrion]

3. r1205
   Pyruvate [cytoplasm] => Pyruvate [mitochondrion]

4. r1206
   Citrate [mitochondrion] + (S)-Malate [cytoplasm] => Citrate [cytoplasm] + (S)-Malate [mitochondrion]

5. r1207
   cis-Aconitate [mitochondrion] + (S)-Malate [cytoplasm] => cis-Aconitate [cytoplasm] + (S)-Malate [mitochondrion]

6. r1209
   2-Oxoglutarate [cytoplasm] <=> 2-Oxoglutarate [mitochondrion]

7. r1210
   Oxaloacetate [cytoplasm] <=> Oxaloacetate [mitochondrion]

8. r1211
   Succinate [cytoplasm] <=> Succinate [mitochondrion]

9. r1212
   Fumarate [cytoplasm] <=> Fumarate [mitochondrion]

10. r1214
   Formate [cytoplasm] <=> Formate [mitochondrion]

11. r1215
   Tetrahydrofolate [cytoplasm] <=> Tetrahydrofolate [mitochondrion]

12. r1216
   5,10-Methylenetetrahydrofolate [cytoplasm] <=> 5,10-Methylenetetrahydrofolate [mitochondrion]

13. r1217
   Carbamoyl phosphate [cytoplasm] <=> Carbamoyl phosphate [mitochondrion]

14. r1218
   3-oxoadipate [cytoplasm] <=> 3-oxoadipate [mitochondrion]

15. r1219
   4-Aminobutanoate [cytoplasm] <=> 4-Aminobutanoate [mitochondrion]

16. r1220
   Glyoxylate [cytoplasm] <=> Glyoxylate [mitochondrion]

17. r1221
   Propanoate [mitochondrion] <=> Propanoate [cytoplasm]

18. r1222
   L-Threonine [mitochondrion] <=> L-Threonine [cytoplasm]

19. r1223
   L-Arginine [mitochondrion] <=> L-Arginine [cytoplasm]

20. r1224
   L-Aspartate [mitochondrion] <=> L-Aspartate [cytoplasm]

21. r1225
   L-Leucine [mitochondrion] <=> L-Leucine [cytoplasm]

22. r1226
   L-Isoleucine [mitochondrion] <=> L-Isoleucine [cytoplasm]

23. r1227
   L-Ornithine [mitochondrion] <=> L-Ornithine [cytoplasm]

24. r1228
   L-Valine [mitochondrion] <=> L-Valine [cytoplasm]

25. r1229
   L-Lysine [mitochondrion] <=> L-Lysine [cytoplasm]

26. r1230
   L-Citrulline [cytoplasm] <=> L-Citrulline [mitochondrion]

27. r1208
   Isocitrate [mitochondrion] + (S)-Malate [cytoplasm] => Isocitrate [cytoplasm] + (S)-Malate [mitochondrion]

28. r1213
   Isocitrate [cytoplasm] <=> Isocitrate [mitochondrion]

Subsystem: Carrier-mediated transport across the mitochondrial membrane